# Microbial metabolism in diverse environments - Paenibacillus chitinolyticus (part 1 of 2)
KEGG pathway pchi01120
Organism: Paenibacillus chitinolyticus (Prokaryotes > Bacteria > Bacilli > Paenibacillus)
Projected from a reference pathway through KEGG orthologs, so not all of it need apply to this organism.
Class: Pathway map

[Pentose phosphate pathway (Pentose phosphate cycle) (module M00004, complete in this genome)]
(1) beta-D-Glucose 6-phosphate <=> D-Glucono-1,5-lactone 6-phosphate. beta-D-Glucose 6-phosphate + NADP+ <=> D-Glucono-1,5-lactone 6-phosphate + NADPH + H+ (R02736, EC 1.1.1.363, 1.1.1.49). Catalysed by glucose-6-phosphate 1-dehydrogenase: PC41400_25985. Alternatively: beta-D-Glucose 6-phosphate + NAD+ <=> D-Glucono-1,5-lactone 6-phosphate + NADH + H+ (R10907, EC 1.1.1.363). Catalysed by glucose-6-phosphate 1-dehydrogenase: PC41400_25985.
(2) D-Glucono-1,5-lactone 6-phosphate <=> 6-Phospho-D-gluconate. D-Glucono-1,5-lactone 6-phosphate + H2O <=> 6-Phospho-D-gluconate (R02035, EC 3.1.1.31). Catalysed by 6-phosphogluconolactonase: PC41400_20380.
(3) 6-Phospho-D-gluconate <=> D-Ribulose 5-phosphate. 6-Phospho-D-gluconate + NADP+ <=> D-Ribulose 5-phosphate + CO2 + NADPH + H+ (R01528, EC 1.1.1.44). Catalysed by 6-phosphogluconate dehydrogenase: gnd (PC41400_20555), PC41400_22385. Alternatively: 6-Phospho-D-gluconate + NAD+ <=> D-Ribulose 5-phosphate + CO2 + NADH + H+ (R10221, EC 1.1.1.343). Catalysed by 6-phosphogluconate dehydrogenase: gnd, PC41400_22385.
(4) D-Ribulose 5-phosphate <=> D-Xylulose 5-phosphate (R01529, EC 5.1.3.1). Catalysed by ribulose-phosphate 3-epimerase: PC41400_22075.
(5) From the product of step 3: D-Ribulose 5-phosphate <=> D-Ribose 5-phosphate. D-Ribose 5-phosphate <=> D-Ribulose 5-phosphate (R01056, EC 5.3.1.6). Catalysed by ribose 5-phosphate isomerase B: rpiB (PC41400_02370).
(6) D-Ribose 5-phosphate + D-Xylulose 5-phosphate <=> Sedoheptulose 7-phosphate + D-Glyceraldehyde 3-phosphate. Sedoheptulose 7-phosphate + D-Glyceraldehyde 3-phosphate <=> D-Ribose 5-phosphate + D-Xylulose 5-phosphate (R01641, EC 2.2.1.1). Catalysed by transketolase: tkt (PC41400_05630).
(7) Sedoheptulose 7-phosphate + D-Glyceraldehyde 3-phosphate <=> D-Erythrose 4-phosphate + D-Fructose 6-phosphate (R08575, EC 2.2.1.2). Catalysed by transaldolase: fsa (PC41400_10045).
(8) D-Erythrose 4-phosphate + D-Xylulose 5-phosphate <=> D-Fructose 6-phosphate + D-Glyceraldehyde 3-phosphate. D-Fructose 6-phosphate + D-Glyceraldehyde 3-phosphate <=> D-Erythrose 4-phosphate + D-Xylulose 5-phosphate (R01067, EC 2.2.1.1). Catalysed by transketolase: tkt.
(9) D-Fructose 6-phosphate <=> alpha-D-Glucose 6-phosphate. alpha-D-Glucose 6-phosphate <=> D-Fructose 6-phosphate (R13199, EC 5.3.1.9). Catalysed by glucose-6-phosphate isomerase: PC41400_05645.
(10) alpha-D-Glucose 6-phosphate <=> beta-D-Glucose 6-phosphate (R02739, EC 5.3.1.9). Catalysed by glucose-6-phosphate isomerase: PC41400_05645.

[Formaldehyde assimilation, ribulose monophosphate pathway (module M00345, complete in this genome)]
(1) D-Ribulose 5-phosphate + Formaldehyde <=> D-arabino-Hex-3-ulose 6-phosphate (R05338, EC 4.1.2.43). Catalysed by 3-hexulose-6-phosphate synthase: hxlA (PC41400_00765).
(2) D-arabino-Hex-3-ulose 6-phosphate <=> D-Fructose 6-phosphate (R05339, EC 5.3.1.27). Catalysed by 6-phospho-3-hexuloisomerase: hxlB (PC41400_00760).
(3) D-Fructose 6-phosphate <=> D-Fructose 1,6-bisphosphate. ATP + D-Fructose 6-phosphate <=> ADP + D-Fructose 1,6-bisphosphate (R00756, EC 2.7.1.11). Catalysed by 6-phosphofructokinase 1: pfkA (PC41400_09970).
(4) D-Fructose 1,6-bisphosphate <=> D-Glyceraldehyde 3-phosphate. D-Fructose 1,6-bisphosphate <=> Glycerone phosphate + D-Glyceraldehyde 3-phosphate (R01068, EC 4.1.2.13). Catalysed by fructose-bisphosphate aldolase, class II: fba (PC41400_29410); fructose-bisphosphate aldolase, class I: PC41400_02295.

[Phosphate acetyltransferase-acetate kinase pathway, acetyl-CoA => acetate (module M00579, complete in this genome)]
(1) Acetyl-CoA <=> Acetyl phosphate. Acetyl-CoA + Orthophosphate <=> CoA + Acetyl phosphate (R00230, EC 2.3.1.8). Catalysed by putative phosphotransacetylase: PC41400_21015.
(2) Acetyl phosphate <=> Acetate. ATP + Acetate <=> ADP + Acetyl phosphate (R00315, EC 2.7.2.1). Catalysed by acetate kinase: PC41400_12030.

[CAM (Crassulacean acid metabolism), dark (module M00168, complete in this genome)]
(1) Phosphoenolpyruvate + CO2 <=> Oxaloacetate. Orthophosphate + Oxaloacetate <=> H2O + Phosphoenolpyruvate + CO2 (R00345, EC 4.1.1.31). Catalysed by phosphoenolpyruvate carboxylase: PC41400_28855.
(2) Oxaloacetate <=> (S)-Malate. (S)-Malate + NAD+ <=> Oxaloacetate + NADH + H+ (R00342, EC 1.1.1.37). Catalysed by malate dehydrogenase: mdh (PC41400_08730).

[Reductive pentose phosphate cycle (Calvin cycle) (module M00165, partly present)]
(1) CO2 + D-Ribulose 1,5-bisphosphate <=> 3-Phospho-D-glycerate. Reaction R00024. No gene is listed for this step.
(2) 3-Phospho-D-glycerate <=> 3-Phospho-D-glyceroyl phosphate. ATP + 3-Phospho-D-glycerate <=> ADP + 3-Phospho-D-glyceroyl phosphate (R01512, EC 2.7.2.3). Catalysed by phosphoglycerate kinase: pgk (PC41400_03545).
(3) 3-Phospho-D-glyceroyl phosphate <=> D-Glyceraldehyde 3-phosphate. D-Glyceraldehyde 3-phosphate + Orthophosphate + NAD+ <=> 3-Phospho-D-glyceroyl phosphate + NADH + H+ (R01061, EC 1.2.1.12, 1.2.1.59). Catalysed by glyceraldehyde 3-phosphate dehydrogenase (phosphorylating): gap (PC41400_03540); glyceraldehyde-3-phosphate dehydrogenase (NAD(P)+) (phosphorylating): gap (PC41400_08900). Alternatively: D-Glyceraldehyde 3-phosphate + Orthophosphate + NADP+ <=> 3-Phospho-D-glyceroyl phosphate + NADPH + H+ (R01063, EC 1.2.1.59). Catalysed by glyceraldehyde-3-phosphate dehydrogenase (NAD(P)+) (phosphorylating): gap.
(4) D-Glyceraldehyde 3-phosphate <=> Glycerone phosphate (R01015, EC 5.3.1.1). Catalysed by triosephosphate isomerase (TIM): PC41400_03550.
(5) D-Glyceraldehyde 3-phosphate + Glycerone phosphate <=> D-Fructose 1,6-bisphosphate. Reaction R01068 (fba, PC41400_02295), as in step 4 of module M00345.
(6) D-Fructose 1,6-bisphosphate <=> D-Fructose 6-phosphate. D-Fructose 1,6-bisphosphate + H2O <=> D-Fructose 6-phosphate + Orthophosphate (R00762, EC 3.1.3.11). Catalysed by fructose-1,6-bisphosphatase II: glpX (PC41400_24945); fructose-1,6-bisphosphatase III: PC41400_17360.
(7) D-Fructose 6-phosphate + D-Glyceraldehyde 3-phosphate <=> D-Erythrose 4-phosphate + D-Xylulose 5-phosphate. Reaction R01067 (tkt), as in step 8 of module M00004.
(8) D-Erythrose 4-phosphate + Glycerone phosphate <=> Sedoheptulose 1,7-bisphosphate. Sedoheptulose 1,7-bisphosphate <=> Glycerone phosphate + D-Erythrose 4-phosphate (R01829, EC 4.1.2.13). Catalysed by fructose-bisphosphate aldolase, class II: fba; fructose-bisphosphate aldolase, class I: PC41400_02295.
(9) From the product of step 7: D-Erythrose 4-phosphate + D-Fructose 6-phosphate <=> Sedoheptulose 7-phosphate + D-Glyceraldehyde 3-phosphate. Reaction R08575 (fsa), as in step 7 of module M00004.
(10) From the product of step 8: Sedoheptulose 1,7-bisphosphate <=> Sedoheptulose 7-phosphate. Reaction R01845. No gene is listed for this step.
(11) Sedoheptulose 7-phosphate + D-Glyceraldehyde 3-phosphate <=> D-Ribose 5-phosphate + D-Xylulose 5-phosphate. Reaction R01641 (tkt), as in step 6 of module M00004.
(12) D-Ribose 5-phosphate <=> D-Ribulose 5-phosphate. Reaction R01056 (rpiB), as in step 5 of module M00004.
(13) From the product of step 11: D-Xylulose 5-phosphate <=> D-Ribulose 5-phosphate. Reaction R01529 (PC41400_22075), as in step 4 of module M00004.
(14) D-Ribulose 5-phosphate <=> D-Ribulose 1,5-bisphosphate. Reaction R01523. No gene is listed for this step.

[Reductive citrate cycle (Arnon-Buchanan cycle) (module M00173, partly present)]
(1) Acetyl-CoA <=> Pyruvate. 2 Reduced ferredoxin + Acetyl-CoA + CO2 + 2 H+ <=> 2 Oxidized ferredoxin + Pyruvate + CoA (R01196, EC 1.2.7.11). Catalysed by 2-oxoglutarate/2-oxoacid ferredoxin oxidoreductase subunit alpha: PC41400_21025; 2-oxoglutarate/2-oxoacid ferredoxin oxidoreductase subunit beta: PC41400_21020.
(2) Pyruvate <=> Phosphoenolpyruvate. ATP + Pyruvate + Orthophosphate <=> AMP + Phosphoenolpyruvate + Diphosphate (R00206, EC 2.7.9.1). Catalysed by pyruvate, orthophosphate dikinase: PC41400_24935.
(3) Phosphoenolpyruvate <=> Oxaloacetate. Reaction R00345 (PC41400_28855), as in step 1 of module M00168.
(4) Oxaloacetate <=> (S)-Malate. Reaction R00342 (mdh), as in step 2 of module M00168.
(5) (S)-Malate <=> Fumarate. (S)-Malate <=> Fumarate + H2O (R01082, EC 4.2.1.2). Catalysed by fumarate hydratase, class I: PC41400_08750; fumarate hydratase, class II: aspA (PC41400_13410).
(6) Fumarate <=> Succinate. Quinone + Succinate <=> Hydroquinone + Fumarate (R02164, EC 1.3.5.1). Catalysed by succinate dehydrogenase flavoprotein subunit: PC41400_25390; succinate dehydrogenase iron-sulfur subunit: PC41400_25385; succinate dehydrogenase cytochrome b subunit: PC41400_25395.
(7) Succinate <=> Succinyl-CoA. ATP + Succinate + CoA <=> ADP + Orthophosphate + Succinyl-CoA (R00405, EC 6.2.1.5). Catalysed by succinyl-CoA synthetase alpha subunit: PC41400_21780; succinyl-CoA synthetase beta subunit: PC41400_21785.
(8) Succinyl-CoA <=> 2-Oxoglutarate. 2 Reduced ferredoxin + Succinyl-CoA + CO2 + 2 H+ <=> 2 Oxidized ferredoxin + 2-Oxoglutarate + CoA (R01197, EC 1.2.7.11, 1.2.7.3). Catalysed by 2-oxoglutarate/2-oxoacid ferredoxin oxidoreductase subunit alpha: PC41400_21025; 2-oxoglutarate/2-oxoacid ferredoxin oxidoreductase subunit beta: PC41400_21020.
(9) 2-Oxoglutarate <=> Isocitrate. Isocitrate + NADP+ <=> 2-Oxoglutarate + CO2 + NADPH + H+ (R00267, EC 1.1.1.42). Catalysed by isocitrate dehydrogenase: PC41400_08725.
(10) Isocitrate <=> cis-Aconitate. Isocitrate <=> cis-Aconitate + H2O (R01900, EC 4.2.1.3). Catalysed by aconitate hydratase A / 2-methylisocitrate dehydratase: acnA (PC41400_27565).
(11) cis-Aconitate <=> Citrate. Citrate <=> cis-Aconitate + H2O (R01325, EC 4.2.1.3). Catalysed by aconitate hydratase A / 2-methylisocitrate dehydratase: acnA.
(12) Citrate <=> (3S)-Citryl-CoA. Reaction R01322. No gene is listed for this step.
(13) (3S)-Citryl-CoA <=> Oxaloacetate + Acetyl-CoA. Reaction R00354. No gene is listed for this step.

[Semi-phosphorylative Entner-Doudoroff pathway, gluconate => glycerate-3P (module M00308, partly present)]
(1) D-Gluconic acid <=> 2-Dehydro-3-deoxy-D-gluconate. Reaction R01538. No gene is listed for this step.
(2) 2-Dehydro-3-deoxy-D-gluconate <=> 2-Dehydro-3-deoxy-6-phospho-D-gluconate. ATP + 2-Dehydro-3-deoxy-D-gluconate <=> ADP + 2-Dehydro-3-deoxy-6-phospho-D-gluconate (R01541, EC 2.7.1.45). Catalysed by 2-dehydro-3-deoxygluconokinase: PC41400_05420.
(3) 2-Dehydro-3-deoxy-6-phospho-D-gluconate <=> D-Glyceraldehyde 3-phosphate + Pyruvate (R05605, EC 4.1.2.14). Catalysed by 2-dehydro-3-deoxyphosphogluconate aldolase / (4S)-4-hydroxy-2-oxoglutarate aldolase: PC41400_05425, PC41400_09640; 2-dehydro-3-deoxy-phosphogluconate aldolase: PC41400_10850.
(4) D-Glyceraldehyde 3-phosphate <=> 3-Phospho-D-glyceroyl phosphate. Reaction R01061 (gap), as in step 3 of module M00165. Alternatively: Reaction R01063 (gap), as in step 3 of module M00165.
(5) 3-Phospho-D-glyceroyl phosphate <=> 3-Phospho-D-glycerate. Reaction R01512 (pgk), as in step 2 of module M00165.

[Methylcitrate cycle (module M00982, partly present)]
(1) Oxaloacetate + Propanoyl-CoA <=> 2-Methylcitrate. 2-Methylcitrate + CoA <=> Propanoyl-CoA + Oxaloacetate + H2O (R00931, EC 2.3.3.5). Catalysed by 2-methylcitrate synthase: PC41400_08720.
(2) 2-Methylcitrate <=> 2-Methyl-trans-aconitate. Reaction R11263. No gene is listed for this step.
(3) 2-Methyl-trans-aconitate <=> (Z)-But-2-ene-1,2,3-tricarboxylate. Reaction R11264. No gene is listed for this step.
(4) (Z)-But-2-ene-1,2,3-tricarboxylate <=> (2S,3R)-3-Hydroxybutane-1,2,3-tricarboxylate. (2S,3R)-3-Hydroxybutane-1,2,3-tricarboxylate <=> (Z)-But-2-ene-1,2,3-tricarboxylate + H2O (R04425, EC 4.2.1.99). Catalysed by aconitate hydratase A / 2-methylisocitrate dehydratase: acnA.
(5) (2S,3R)-3-Hydroxybutane-1,2,3-tricarboxylate <=> Succinate. Reaction R00409. No gene is listed for this step.
(6) Succinate <=> Fumarate. Reaction R02164 (PC41400_25390, PC41400_25385, PC41400_25395), as in step 6 of module M00173.
(7) Fumarate <=> (S)-Malate. Reaction R01082 (PC41400_08750, aspA), as in step 5 of module M00173.
(8) (S)-Malate <=> Oxaloacetate. Reaction R00342 (mdh), as in step 2 of module M00168. Alternatively: (S)-Malate + Quinone <=> Oxaloacetate + Hydroquinone (R00361, EC 1.1.5.4). Catalysed by malate dehydrogenase (quinone): PC41400_01285.

[Coenzyme M biosynthesis (module M00358, partly present)]
(1) Phosphoenolpyruvate <=> (2R)-O-Phospho-3-sulfolactate. (2R)-O-Phospho-3-sulfolactate <=> Sulfite + Phosphoenolpyruvate (R07476, EC 4.4.1.19). Catalysed by phosphosulfolactate synthase: PC41400_11100.
(2) (2R)-O-Phospho-3-sulfolactate <=> (2R)-3-Sulfolactate. (2R)-O-Phospho-3-sulfolactate + H2O <=> (2R)-3-Sulfolactate + Orthophosphate (R05789, EC 3.1.3.71). Catalysed by 2-phosphosulfolactate phosphatase: PC41400_11095.
(3) (2R)-3-Sulfolactate <=> 3-Sulfopyruvate. (2R)-3-Sulfolactate + NAD+ <=> 3-Sulfopyruvate + NADH + H+ (R07136, EC 1.1.1.37). Catalysed by malate dehydrogenase: mdh.
(4) 3-Sulfopyruvate <=> Sulfoacetaldehyde. Reaction R05774. No gene is listed for this step.
(5) Sulfoacetaldehyde <=> Coenzyme M. Reaction R09153. No gene is listed for this step.

[Ectoine biosynthesis, aspartate => ectoine (module M00033, partly present)]
(1) L-Aspartate <=> 4-Phospho-L-aspartate. ATP + L-Aspartate <=> ADP + 4-Phospho-L-aspartate (R00480, EC 2.7.2.4). Catalysed by aspartate kinase: PC41400_11085, PC41400_21145.
(2) 4-Phospho-L-aspartate <=> L-Aspartate 4-semialdehyde. L-Aspartate 4-semialdehyde + Orthophosphate + NADP+ <=> 4-Phospho-L-aspartate + NADPH + H+ (R02291, EC 1.2.1.11). Catalysed by aspartate-semialdehyde dehydrogenase: PC41400_21150.
(3) L-Aspartate 4-semialdehyde <=> L-2,4-Diaminobutanoate. L-Glutamate + L-Aspartate 4-semialdehyde <=> 2-Oxoglutarate + L-2,4-Diaminobutanoate (R06977, EC 2.6.1.76). Catalysed by diaminobutyrate-2-oxoglutarate transaminase: ectB (PC41400_14100).
(4) L-2,4-Diaminobutanoate <=> N(gamma)-Acetyldiaminobutyrate. Reaction R06978. No gene is listed for this step.
(5) N(gamma)-Acetyldiaminobutyrate <=> Ectoine. Reaction R06979. No gene is listed for this step.

[Assimilatory sulfate reduction, sulfate => H2S (module M00176, partly present)]
(1) Sulfate <=> Adenylyl sulfate. ATP + Sulfate <=> Diphosphate + Adenylyl sulfate (R00529, EC 2.7.7.4). Catalysed by sulfate adenylyltransferase: sat (PC41400_28980).
(2) Adenylyl sulfate <=> 3'-Phosphoadenylyl sulfate. ATP + Adenylyl sulfate <=> ADP + 3'-Phosphoadenylyl sulfate (R00509, EC 2.7.1.25). Catalysed by adenylylsulfate kinase: cysC (PC41400_13950), cysC (PC41400_17600).
(3) 3'-Phosphoadenylyl sulfate <=> Sulfite. Thioredoxin + 3'-Phosphoadenylyl sulfate <=> Thioredoxin disulfide + Sulfite + Adenosine 3',5'-bisphosphate (R02021, EC 1.8.4.8). Catalysed by phosphoadenosine phosphosulfate reductase: PC41400_28985.
(4) Sulfite <=> Hydrogen sulfide. Reaction R00858 or R00859. No gene is listed for this step.

[Assimilatory nitrate reduction, nitrate => ammonia (module M00531, partly present)]
(1) Nitrate <=> Nitrite. Reaction R00791 or R00794 or R00796 or R00798. No gene is listed for this step.
(2) Nitrite <=> Ammonia. Ammonia + 2 H2O + 6 Oxidized ferredoxin <=> Nitrite + 6 Reduced ferredoxin + 6 H+ (R00790, EC 1.7.7.1). Catalysed by ferredoxin-nitrite reductase: PC41400_02845. Alternatively: Ammonia + 3 NAD+ + 2 H2O <=> Nitrite + 3 NADH + 3 H+ (R00787, EC 1.7.1.4). Catalysed by nitrite reductase [NAD(P)H] small subunit: nirD (PC41400_23250); nitrite reductase [NAD(P)H] large subunit: PC41400_23255. Alternatively: Ammonia + 3 NADP+ + 2 H2O <=> Nitrite + 3 NADPH + 3 H+ (R00789, EC 1.7.1.4). Catalysed by nitrite reductase [NAD(P)H] small subunit: nirD; nitrite reductase [NAD(P)H] large subunit: PC41400_23255.

[Further reactions]
* Acetyl-CoA <=> Malonyl-CoA. ATP + Acetyl-CoA + HCO3- <=> ADP + Orthophosphate + Malonyl-CoA (R00742, EC 6.4.1.2). Catalysed by acetyl-CoA carboxylase, biotin carboxylase subunit: accC (PC41400_11155); acetyl-CoA carboxylase carboxyl transferase subunit alpha: PC41400_08685; acetyl-CoA carboxylase carboxyl transferase subunit beta: PC41400_08680; acetyl-CoA carboxylase biotin carboxyl carrier protein: accB (PC41400_11150).
* Propenoyl-CoA <=> Propanoyl-CoA. Propanoyl-CoA + NADP+ <=> Propenoyl-CoA + NADPH + H+ (R00919, EC 1.3.1.-). Catalysed by acrylyl-CoA reductase (NADPH): PC41400_08600.
* (S)-3-Hydroxybutanoyl-CoA <=> Acetoacetyl-CoA. (S)-3-Hydroxybutanoyl-CoA + NAD+ <=> Acetoacetyl-CoA + NADH + H+ (R01975, EC 1.1.1.35). Catalysed by 3-hydroxyacyl-CoA dehydrogenase: PC41400_20880.
* Acetoacetyl-CoA <=> Acetyl-CoA. 2 Acetyl-CoA <=> CoA + Acetoacetyl-CoA (R00238, EC 2.3.1.16, 2.3.1.9). Catalysed by acetyl-CoA C-acetyltransferase: PC41400_26940; acetyl-CoA acyltransferase: PC41400_20875.
* Catechol <=> 2-Hydroxymuconate semialdehyde. Catechol + Oxygen <=> 2-Hydroxymuconate semialdehyde (R00816, EC 1.13.11.2). Catalysed by catechol 2,3-dioxygenase: PC41400_07190.
* 4-Hydroxy-2-oxopentanoate <=> Pyruvate + Acetaldehyde. Acetaldehyde + Pyruvate <=> 4-Hydroxy-2-oxopentanoate (R00750, EC 4.1.3.39). Catalysed by 4-hydroxy 2-oxovalerate aldolase: PC41400_27830.
* Acetaldehyde <=> Acetyl-CoA. Acetaldehyde + CoA + NAD+ <=> Acetyl-CoA + NADH + H+ (R00228, EC 1.2.1.10). Catalysed by acetaldehyde dehydrogenase / alcohol dehydrogenase: PC41400_23230.
* 4-Methylcatechol <=> 2-Hydroxy-5-methyl-cis,cis-muconic semialdehyde. 4-Methylcatechol + Oxygen <=> 2-Hydroxy-5-methyl-cis,cis-muconic semialdehyde (R05295, EC 1.13.11.2). Catalysed by catechol 2,3-dioxygenase: PC41400_07190.
* Oxaloacetate + Acetyl-CoA <=> Citrate. Citrate + CoA <=> Acetyl-CoA + H2O + Oxaloacetate (R00351, EC 2.3.3.5). Catalysed by 2-methylcitrate synthase: PC41400_08720.
* Isocitrate <=> Oxalosuccinate. Isocitrate + NADP+ <=> Oxalosuccinate + NADPH + H+ (R01899, EC 1.1.1.42). Catalysed by isocitrate dehydrogenase: PC41400_08725.
* Oxalosuccinate <=> 2-Oxoglutarate. Oxalosuccinate <=> 2-Oxoglutarate + CO2 (R00268, EC 1.1.1.42). Catalysed by isocitrate dehydrogenase: PC41400_08725.
* 2-Oxoglutarate <=> L-Glutamate. L-Glutamate + NADP+ + H2O <=> 2-Oxoglutarate + Ammonia + NADPH + H+ (R00248, EC 1.4.1.13, 1.4.1.4). Catalysed by glutamate dehydrogenase (NADP+): PC41400_00800; glutamate synthase (NADPH) large chain: PC41400_04830; glutamate synthase (NADPH) small chain: PC41400_04835.
* 5-Aminopentanoate <=> 5-Oxopentanoate. 5-Aminopentanoate + 2-Oxoglutarate <=> 5-Oxopentanoate + L-Glutamate (R02274, EC 2.6.1.48). Catalysed by 4-aminobutyrate aminotransferase / (S)-3-amino-2-methylpropionate transaminase / 5-aminovalerate transaminase: PC41400_16235.
* 5-Oxopentanoate <=> Glutarate. 5-Oxopentanoate + NAD+ + H2O <=> Glutarate + NADH + H+ (R02401, EC 1.2.1.20). Catalysed by succinate-semialdehyde dehydrogenase / glutarate-semialdehyde dehydrogenase: gabD (PC41400_13405).
* Glycine <=> L-Serine. 5,10-Methylenetetrahydrofolate + Glycine + H2O <=> Tetrahydrofolate + L-Serine (R00945, EC 2.1.2.1). Catalysed by glycine hydroxymethyltransferase: PC41400_02380, PC41400_10430.
* D-Glycerate <=> 2-Phospho-D-glycerate. D-Glycerate + ATP <=> 2-Phospho-D-glycerate + ADP (R08572, EC 2.7.1.165). Catalysed by glycerate 2-kinase: PC41400_15245.
* 2-Phospho-D-glycerate <=> Phosphoenolpyruvate. 2-Phospho-D-glycerate <=> Phosphoenolpyruvate + H2O (R00658, EC 4.2.1.11). Catalysed by enolase 1/2/3: PC41400_03560.
* (3S)-3-Hydroxyadipyl-CoA <=> 3-Oxoadipyl-CoA. (3S)-3-Hydroxyadipyl-CoA + NAD+ <=> 3-Oxoadipyl-CoA + NADH + H+ (R06941, EC 1.1.1.157). Catalysed by 3-hydroxybutyryl-CoA dehydrogenase: PC41400_12025.
* 3-Oxoadipyl-CoA <=> Succinyl-CoA. Succinyl-CoA + Acetyl-CoA <=> CoA + 3-Oxoadipyl-CoA (R00829, EC 2.3.1.16). Catalysed by acetyl-CoA acyltransferase: PC41400_20875.
* Acetate <=> Acetyl-CoA. ATP + Acetate + CoA <=> AMP + Diphosphate + Acetyl-CoA (R00235, EC 6.2.1.1). Catalysed by acetyl-CoA synthetase: PC41400_19525, PC41400_22295.
* 10-Formyltetrahydrofolate <=> 5,10-Methenyltetrahydrofolate. 5,10-Methenyltetrahydrofolate + H2O <=> 10-Formyltetrahydrofolate + H+ (R01655, EC 3.5.4.9). Catalysed by methylenetetrahydrofolate dehydrogenase (NADP+) / methenyltetrahydrofolate cyclohydrolase: PC41400_11180, PC41400_19780.
* 5,10-Methenyltetrahydrofolate <=> 5,10-Methylenetetrahydrofolate. 5,10-Methylenetetrahydrofolate + NADP+ <=> 5,10-Methenyltetrahydrofolate + NADPH (R01220, EC 1.5.1.5). Catalysed by methylenetetrahydrofolate dehydrogenase (NADP+) / methenyltetrahydrofolate cyclohydrolase: PC41400_11180, PC41400_19780.
* 5,10-Methylenetetrahydrofolate <=> 5-Methyltetrahydrofolate. 5-Methyltetrahydrofolate + NAD+ <=> 5,10-Methylenetetrahydrofolate + NADH + H+ (R07168, EC 1.5.1.54). Catalysed by methionine synthase / methylenetetrahydrofolate reductase (NADH): PC41400_22145.
* Ascorbate <=> L-Ascorbate 6-phosphate. Protein N(pi)-phospho-L-histidine + Ascorbate <=> Protein histidine + L-Ascorbate 6-phosphate (R07671, EC 2.7.1.194). Catalysed by ascorbate PTS system EIIA or EIIAB component: PC41400_08235; ascorbate PTS system EIIB component: PC41400_08240; ascorbate PTS system EIIC component: PC41400_08245.
* 3-Oxopropanoate <=> Acetyl-CoA. 3-Oxopropanoate + CoA + NAD+ <=> Acetyl-CoA + CO2 + NADH + H+ (R00705, EC 1.2.1.18, 1.2.1.27). Catalysed by malonate-semialdehyde dehydrogenase (acetylating) / methylmalonate-semialdehyde dehydrogenase: mmsA (PC41400_07775).
* 3-Oxopropanoate <=> Acetyl-CoA. 3-Oxopropanoate + CoA + NADP+ <=> Acetyl-CoA + CO2 + NADPH + H+ (R00706, EC 1.2.1.18). Catalysed by malonate-semialdehyde dehydrogenase (acetylating) / methylmalonate-semialdehyde dehydrogenase: mmsA.
* Acetaldehyde <=> Acetate. Acetaldehyde + NAD+ + H2O <=> Acetate + NADH + H+ (R00710, EC 1.2.1.3). Catalysed by aldehyde dehydrogenase (NAD+): PC41400_12520, PC41400_24350.
* Glycolate <=> Glyoxylate. Glycolate + Oxygen <=> Glyoxylate + Hydrogen peroxide (R00475, EC 1.1.3.15). Catalysed by glycolate dehydrogenase FAD-linked subunit: PC41400_06045; glycolate dehydrogenase iron-sulfur subunit: PC41400_06050.
* Glycolate <=> Glyoxylate. Glycolate + Acceptor <=> Glyoxylate + Reduced acceptor (R00476, EC 1.1.99.14). Catalysed by glycolate dehydrogenase FAD-linked subunit: PC41400_06045; glycolate dehydrogenase iron-sulfur subunit: PC41400_06050.
* Pyruvate <=> Phosphoenolpyruvate. ATP + Pyruvate <=> ADP + Phosphoenolpyruvate (R00200, EC 2.7.1.40). Catalysed by pyruvate kinase: pyk (PC41400_08690), pyk (PC41400_14000).
* Phosphoenolpyruvate <=> 3-Phosphonopyruvate (R00661, EC 5.4.2.9). Catalysed by phosphoenolpyruvate phosphomutase: aepX (PC41400_18315).
* 3-Phosphonopyruvate <=> Phosphonoacetaldehyde. 3-Phosphonopyruvate <=> Phosphonoacetaldehyde + CO2 (R04053, EC 4.1.1.82). Catalysed by phosphonopyruvate decarboxylase: aepY (PC41400_18310).
* Phosphonoacetaldehyde <=> Acetaldehyde. Phosphonoacetaldehyde + H2O <=> Acetaldehyde + Orthophosphate (R00747, EC 3.11.1.1). Catalysed by phosphonoacetaldehyde hydrolase: PC41400_27615.
